One subsystem of Skeletal Muscle ['T3(81427)'] (ACabbia/tissueModels-distance), a genome-scale metabolic model of an organism or community that the file does not name: 16 reactions and 13 genes.
The model file names no subsystems; reactions are grouped by the subsystem or pathway that their identifiers have in BiGG, VMH, KEGG or MetaCyc, so a group may be only a fragment of its pathway.

- 3-sulfino-L-alanine(1-) + 2-oxoglutarate(2-) + H+ -> 3-sulfinylpyruvic acid + L-glutamate(1-) in the cytoplasm. 3-sulfino-alanine transaminase (irreversible) (EC 2.6.1.1), encoded by HGNC:4432.
- 3-sulfinylpyruvic acid + H2O -> H+ + pyruvate + hydrogensulfite in the cytoplasm. 3-sulfinopyruvate hydrolase (spotaneous reaction) (EC 3.13.1), no gene assigned.
- L-cysteine + H2O <-> hydrosulfide + H+ + ammonium + pyruvate in the cytoplasm. L-Cysteine L-homocysteine-lyase (deaminating) Cysteine metabolism EC:4.4.1.1, encoded by HGNC:2501.
- H+ + 3-mercaptopyruvate + hydrogensulfite -> hydroxidodioxidosulfidosulfate(1-) + pyruvate in the cytoplasm. 3-Mercaptopyruvate:cyanide sulfurtransferase Cysteine metabolism EC:2.8.1.2, encoded by HGNC:12388 or HGNC:7223.
- 2 ferricytochrome c [mitochondrion] + H2O [cytoplasm] + hydrogensulfite [cytoplasm] -> 2 ferrocytochrome c [mitochondrion] + 2 H+ [cytoplasm] + sulfate [cytoplasm]. sulfite oxidase (EC 1.8.2.1), encoded by HGNC:11460.
- 2-oxoglutarate(2-) + L-cysteine <-> L-glutamate(1-) + 3-mercaptopyruvate in the cytoplasm. cysteine transaminase (EC 2.6.1.1, 2.6.1.3), encoded by HGNC:4432.
- L-cysteate(1-) + 2-oxoglutarate(2-) <-> 3-sulfonatopyruvate(2-) + L-glutamate(1-) in the cytoplasm. L-Cysteate:2-oxoglutarate aminotransferase (EC 2.6.1.1), encoded by HGNC:4432.
- NAD(1-) + (S)-3-sulfonatolactate(2-) <-> 3-sulfonatopyruvate(2-) + H+ + NADH(2-) in the cytoplasm. L-sulfolactate dehydrogenase (NAD+) (EC 1.1.1.310), encoded by HGNC:17836 or HGNC:6970.
- 3-sulfino-L-alanine(1-) + 2-oxoglutarate(2-) + H+ -> 3-sulfinylpyruvic acid + L-glutamate(1-) in the mitochondrion. 3-sulfino-alanine transaminase (irreversible), mitochondrial (EC 2.6.1.1), encoded by HGNC:4433.
- 3-sulfinylpyruvic acid + H2O -> H+ + pyruvate + hydrogensulfite in the mitochondrion. 3-sulfinopyruvate hydrolase (spotaneous reaction), mitochondrial (EC 3.13.1), no gene assigned.
- 2-oxoglutarate(2-) + L-cysteine <-> L-glutamate(1-) + 3-mercaptopyruvate in the mitochondrion. cysteine transaminase (mitochondrial) (EC 2.6.1.1, 2.6.1.3), encoded by HGNC:4433.
- L-cysteate(1-) + 2-oxoglutarate(2-) <-> 3-sulfonatopyruvate(2-) + L-glutamate(1-) in the mitochondrion. L-Cysteate:2-oxoglutarate aminotransferase, mitochondrial (EC 2.6.1.1), encoded by HGNC:4433.
- NAD(1-) + (S)-3-sulfonatolactate(2-) <-> 3-sulfonatopyruvate(2-) + H+ + NADH(2-) in the mitochondrion. L-sulfolactate dehydrogenase (NAD+), mitochondrial (EC 1.1.1.310), encoded by HGNC:6971.
- 5'-adenylyl sulfate(2-) + ATP(4-) -> ADP(3-) + H+ + 3'-phosphonato-5'-adenylyl sulfate(4-) in the cytoplasm. adenylyl-sulfate kinase (EC 2.7.1.25), encoded by HGNC:8603 or HGNC:8604.
- L-cysteinylglycine + H2O -> L-cysteine + glycine in the cytoplasm. alanyl aminopeptidase (cys-gly) (EC 3.4.11.1, 3.4.11.2, 3.4.11.23), encoded by HGNC:500.
- H2O + adenosine 3',5'-bismonophosphate(4-) -> AMP(2-) + phosphate in the cytoplasm. 3,5-bisphosphate nucleotidase (EC 3.1.3.7, 3.1.3.97), encoded by HGNC:1096.

Genes: HGNC:4432, HGNC:4433, HGNC:8603, HGNC:8604, HGNC:500, HGNC:1096, HGNC:17836, HGNC:6970, HGNC:6971, HGNC:2501, HGNC:12388, HGNC:7223, HGNC:11460

Subsystem: Cysteine Metabolism